Cardiolipin Biosynthesis CL(22:5(4Z,7Z,10Z,13Z,16Z)/22:5(7Z,10Z,13Z,16Z,19Z)/22:5(4Z,7Z,10Z,13Z,16Z)/16:1(9Z)) (SMP0255322)

Organism: Homo sapiens
Category: Metabolite Pathway / Metabolic

Summary
Cardiolipin (CL) is an important component of the inner mitochondrial membrane where it constitutes about 20% of the total lipid composition. It is essential for the optimal function of numerous enzymes that are involved in mitochondrial energy metabolism (Wikipedia). Cardiolipin biosynthesis occurs mainly in the mitochondria, but there also exists an alternative synthesis route for CDP-diacylglycerol that takes place in the endoplasmic reticulum. This second route may supplement this pathway. All membrane-localized enzymes are coloured dark green in the image. First, dihydroxyacetone phosphate (or glycerone phosphate) from glycolysis is used by the cytosolic enzyme glycerol-3-phosphate dehydrogenase [NAD(+)] to synthesize sn-glycerol 3-phosphate. Second, the mitochondrial outer membrane enzyme glycerol-3-phosphate acyltransferase esterifies an acyl-group to the sn-1 position of sn-glycerol 3-phosphate to form 1-acyl-sn-glycerol 3-phosphate (lysophosphatidic acid or LPA). Third, the enzyme 1-acyl-sn-glycerol-3-phosphate acyltransferase converts LPA into phosphatidic acid (PA or 1,2-diacyl-sn-glycerol 3-phosphate) by esterifying an acyl-group to the sn-2 position of the glycerol backbone. PA is then transferred to the inner mitochondrial membrane to continue cardiolipin synthesis. Fourth, magnesium-dependent phosphatidate cytidylyltransferase catalyzes the conversion of PA into CDP-diacylglycerol. Fifth, CDP-diacylglycerol--glycerol-3-phosphate 3-phosphatidyltransferase synthesizes phosphatidylglycerophosphate (PGP). Sixth, phosphatidylglycerophosphatase and protein-tyrosine phosphatase dephosphorylates PGP to form phosphatidylglycerol (PG). Last, cardiolipin synthase catalyzes the synthesis of cardiolipin by transferring a phosphatidyl group from a second CDP-diacylglycerol to PG. It requires a divalent metal cation cofactor.

References
PMID 16678169, PMID 21173190, PMID 22409430, PMID 16460752, PMID 24549054, PMID 7772607, PMID 14702039, PMID 17974005